Citrate cycle (TCA cycle) in Saccharomyces cerevisiae S288C
Subsystem of The Consensus Genome-Scale Metabolic Model of Yeast (hongzhonglu/digital_cell_course), a genome-scale metabolic model of Saccharomyces cerevisiae S288C. It holds 15 reactions and 22 genes.

1. citrate synthase, peroxisomal, EC 2.3.3.16
   acetyl-CoA + H2O + oxaloacetate -> citrate + CoA + H+  (peroxisome)
   Genes: CIT2 [YCR005C]
   Evidence: PMID 10587442

2. citrate to cis-aconitate(3-), cytoplasmic, EC 4.2.1.3
   citrate <-> cis-aconitate + H2O  (cytoplasm)
   Genes: ACO1 [YLR304C]
   Evidence: PMID 15975908

3. cis-aconitate(3-) to isocitrate, EC 4.2.1.3
   cis-aconitate + H2O <-> isocitrate  (cytoplasm)
   Genes: ACO1 [YLR304C]
   Evidence: PMID 15975908

4. fumarase, cytoplasmic, EC 4.2.1.2
   fumarate + H2O <-> (S)-malate  (cytoplasm)
   Genes: FUM1 [YPL262W]
   Evidence: PMID 11585823, 20231875

5. malate dehydrogenase, cytoplasmic, EC 1.1.1.37
   (S)-malate + NAD <-> H+ + NADH + oxaloacetate  (cytoplasm)
   Genes: MDH2 [YOL126C]
   Evidence: PMID 11914276

6. malate dehydrogenase, EC 1.1.1.37
   (S)-malate + NAD <-> H+ + NADH + oxaloacetate  (mitochondrion)
   Genes: MDH1 [YKL085W]
   Evidence: PMID 9175438

7. citrate synthase, EC 2.3.3.1
   acetyl-CoA + H2O + oxaloacetate -> citrate + CoA + H+  (mitochondrion)
   Genes: CIT1 [YNR001C] or CIT3 [YPR001W]
   Evidence: PMID 9140965

8. citrate to cis-aconitate(3-), EC 4.2.1.3
   citrate <-> cis-aconitate + H2O  (mitochondrion)
   Genes: ACO1 [YLR304C]
   Evidence: PMID 21623372

9. cis-aconitate(3-) to isocitrate, EC 4.2.1.3
   cis-aconitate + H2O <-> isocitrate  (mitochondrion)
   Genes: ACO1 [YLR304C]
   Evidence: PMID 21623372

10. isocitrate dehydrogenase (NAD+), EC 1.1.1.41
   isocitrate + NAD -> 2-oxoglutarate + CO2 + NADH  (mitochondrion)
   Genes: IDH1 [YNL037C] and IDH2 [YOR136W]
   Evidence: PMID 1644826

11. oxoglutarate dehydrogenase (lipoamide), EC 1.2.4.2, 1.8.1.4, 2.3.1.61
   2-oxoglutarate + H+ + lipoamide -> CO2 + S(8)-succinyldihydrolipoamide  (mitochondrion)
   Genes: (KGD2 [YDR148C] and LPD1 [YFL018C] and KGD1 [YIL125W] and KGD4 [YFR049W]) or (KGD2 [YDR148C] and LPD1 [YFL018C] and KGD1 [YIL125W])
   Evidence: PMID 10224250

12. oxoglutarate dehydrogenase (dihydrolipoamide S-succinyltransferase), EC 1.2.4.2, 1.8.1.4, 2.3.1.61
   CoA + S(8)-succinyldihydrolipoamide -> dihydrolipoamide + succinyl-CoA  (mitochondrion)
   Genes: (KGD2 [YDR148C] and LPD1 [YFL018C] and KGD1 [YIL125W] and KGD4 [YFR049W]) or (KGD2 [YDR148C] and LPD1 [YFL018C] and KGD1 [YIL125W])
   Evidence: PMID 2178788

13. succinate-CoA ligase (ADP-forming), EC 6.2.1.5
   ADP + phosphate + succinyl-CoA -> ATP + CoA + succinate  (mitochondrion)
   Genes: LSC2 [YGR244C] and LSC1 [YOR142W]
   Evidence: PMID 9874242

14. succinate dehydrogenase (ubiquinone-6), EC 1.3.5.1
   succinate + ubiquinone-6 <-> fumarate + ubiquinol-6  (mitochondrion)
   Genes: (SDH4 [YDR178W] and SDH9 [YJL045W] and SDH3 [YKL141W] and SDH2 [YLL041C]) or (SDH4 [YDR178W] and SDH3 [YKL141W] and SDH1 [YKL148C] and SDH2 [YLL041C]) or (SHH4 [YLR164W] and SDH9 [YJL045W] and SDH3 [YKL141W] and SDH2 [YLL041C])
   Evidence: PMID 9929002

15. isocitrate dehydrogenase, EC 1.1.1.42
   isocitrate + NADP(+) -> 2-oxoglutarate + CO2 + NADPH  (mitochondrion)
   Genes: IDP1 [YDL066W]
   Evidence: PMID 1989987, 8099357